# Biosynthesis of secondary metabolites - Citrobacter arsenatis (part 2 of 3)
KEGG pathway cars01110
Organism: Citrobacter arsenatis (Prokaryotes > Bacteria > Enterobacteria > Citrobacter)
The steps and any description are KEGG's general ones. This genome's genes are matched to them by orthology.

Leucine biosynthesis, 2-oxoisovalerate => 2-oxoisocaproate (module M00432, complete in this genome)
3) (2R,3S)-3-Isopropylmalate => 4-Methyl-2-oxopentanoate. (2R,3S)-3-Isopropylmalate + NAD+ <=> (2S)-2-Isopropyl-3-oxosuccinate + NADH + H+ (R04426, EC 1.1.1.85). Catalysed by 3-isopropylmalate dehydrogenase: leuB (E1B03_04915). Then: 4-Methyl-2-oxopentanoate + CO2 <=> (2S)-2-Isopropyl-3-oxosuccinate (R01652). Non-enzymatic.

Phenylalanine biosynthesis, chorismate => phenylpyruvate => phenylalanine (module M00024, complete in this genome)
1) Chorismate <=> Prephenate (R01715, EC 5.4.99.5). Catalysed by chorismate mutase / prephenate dehydratase: pheA (E1B03_19990); chorismate mutase / prephenate dehydrogenase: tyrA (E1B03_19995).
2) Prephenate <=> Phenylpyruvate. Prephenate <=> Phenylpyruvate + H2O + CO2 (R01373, EC 4.2.1.51). Catalysed by chorismate mutase / prephenate dehydratase: pheA.
3) Phenylpyruvate <=> L-Phenylalanine. L-Phenylalanine + 2-Oxoglutarate <=> Phenylpyruvate + L-Glutamate (R00694, EC 2.6.1.1, 2.6.1.57, 2.6.1.9). Catalysed by aspartate aminotransferase: E1B03_09780; histidinol-phosphate aminotransferase: hisC; aromatic-amino-acid transaminase: E1B03_02730.

Cysteine biosynthesis, serine => cysteine (module M00021, complete in this genome)
1) L-Serine <=> O-Acetyl-L-serine. L-Serine + Acetyl-CoA <=> O-Acetyl-L-serine + CoA (R00586, EC 2.3.1.30). Catalysed by serine O-acetyltransferase: cysE (E1B03_25505).
2) O-Acetyl-L-serine + Hydrogen sulfide <=> L-Cysteine. O-Acetyl-L-serine + Hydrogen sulfide <=> L-Cysteine + Acetate (R00897, EC 2.5.1.47). Catalysed by cysteine synthase: E1B03_06975, cysK (E1B03_19065).

C10-C20 isoprenoid biosynthesis, bacteria (module M00364, complete in this genome)
1) Dimethylallyl diphosphate + Isopentenyl diphosphate <=> Geranyl diphosphate. Dimethylallyl diphosphate + Isopentenyl diphosphate <=> Diphosphate + Geranyl diphosphate (R01658, EC 2.5.1.1). Catalysed by farnesyl diphosphate synthase: ispA (E1B03_06820).
2) Geranyl diphosphate + Isopentenyl diphosphate <=> trans,trans-Farnesyl diphosphate. Geranyl diphosphate + Isopentenyl diphosphate <=> Diphosphate + trans,trans-Farnesyl diphosphate (R02003, EC 2.5.1.10). Catalysed by farnesyl diphosphate synthase: ispA.
3) trans,trans-Farnesyl diphosphate + Isopentenyl diphosphate <=> Geranylgeranyl diphosphate. Reaction R02061. No gene is listed for this step.

Lysine biosynthesis, DAP aminotransferase pathway, aspartate => lysine (module M00527, partly present)
1) L-Aspartate <=> 4-Phospho-L-aspartate. Reaction R00480 (lysC, thrA, E1B03_02110), as in step 1 of module M00018.
2) 4-Phospho-L-aspartate <=> L-Aspartate 4-semialdehyde. Reaction R02291 (asd), as in step 2 of module M00018.
3) L-Aspartate 4-semialdehyde <=> (2S,4S)-4-Hydroxy-2,3,4,5-tetrahydrodipicolinate. L-Aspartate 4-semialdehyde + Pyruvate <=> (2S,4S)-4-Hydroxy-2,3,4,5-tetrahydrodipicolinate + H2O (R10147, EC 4.3.3.7). Catalysed by 4-hydroxy-tetrahydrodipicolinate synthase: E1B03_13130, dapA (E1B03_19360).
4) (2S,4S)-4-Hydroxy-2,3,4,5-tetrahydrodipicolinate <=> 2,3,4,5-Tetrahydrodipicolinate. 2,3,4,5-Tetrahydrodipicolinate + NAD+ + H2O <=> (2S,4S)-4-Hydroxy-2,3,4,5-tetrahydrodipicolinate + NADH + H+ (R04198, EC 1.17.1.8). Catalysed by 4-hydroxy-tetrahydrodipicolinate reductase: dapB (E1B03_04700). Alternatively: 2,3,4,5-Tetrahydrodipicolinate + NADP+ + H2O <=> (2S,4S)-4-Hydroxy-2,3,4,5-tetrahydrodipicolinate + NADPH + H+ (R04199, EC 1.17.1.8). Catalysed by 4-hydroxy-tetrahydrodipicolinate reductase: dapB.
5) 2,3,4,5-Tetrahydrodipicolinate <=> LL-2,6-Diaminoheptanedioate. Reaction R07613. No gene is listed for this step.
6) LL-2,6-Diaminoheptanedioate <=> meso-2,6-Diaminoheptanedioate (R02735, EC 5.1.1.7). Catalysed by diaminopimelate epimerase: dapF (E1B03_01425).
7) meso-2,6-Diaminoheptanedioate <=> L-Lysine. meso-2,6-Diaminoheptanedioate <=> L-Lysine + CO2 (R00451, EC 4.1.1.20). Catalysed by diaminopimelate decarboxylase: lysA (E1B03_21520).

Ornithine-ammonia cycle (module M00978, partly present)
1) Ammonia <=> L-Glutamine. ATP + L-Glutamate + Ammonia <=> ADP + Orthophosphate + L-Glutamine (R00253, EC 6.3.1.2). Catalysed by glutamine synthetase: E1B03_01720.
2) L-Glutamine <=> Carbamoyl phosphate. 2 ATP + L-Glutamine + HCO3- + H2O <=> 2 ADP + Orthophosphate + L-Glutamate + Carbamoyl phosphate (R00575, EC 6.3.5.5). Catalysed by carbamoyl-phosphate synthase large subunit: carB (E1B03_04710); carbamoyl-phosphate synthase small subunit: carA (E1B03_04705).
3) Carbamoyl phosphate <=> L-Citrulline. Carbamoyl phosphate + L-Ornithine <=> Orthophosphate + L-Citrulline (R01398, EC 2.1.3.3). Catalysed by ornithine carbamoyltransferase: argF (E1B03_03890).
4) L-Citrulline <=> N-(L-Arginino)succinate. ATP + L-Citrulline + L-Aspartate <=> AMP + Diphosphate + N-(L-Arginino)succinate (R01954, EC 6.3.4.5). Catalysed by argininosuccinate synthase: argG (E1B03_23350).
5) N-(L-Arginino)succinate <=> L-Arginine. N-(L-Arginino)succinate <=> Fumarate + L-Arginine (R01086, EC 4.3.2.1). Catalysed by argininosuccinate lyase: argH (E1B03_02210), argH (E1B03_19155).
6) L-Arginine <=> CO2 + Ammonia. Reaction R13308. No gene is listed for this step.

Trehalose biosynthesis, D-glucose-1P => trehalose (module M00565, partly present)
1) D-Glucose 1-phosphate <=> ADP-glucose. ATP + D-Glucose 1-phosphate <=> Diphosphate + ADP-glucose (R00948, EC 2.7.7.27). Catalysed by glucose-1-phosphate adenylyltransferase: glgC (E1B03_24605).
2) ADP-glucose <=> Amylose. ADP-glucose + Amylose <=> ADP + Amylose (R02421, EC 2.4.1.21). Catalysed by starch synthase: glgA (E1B03_24600).
3) Amylose <=> Starch (R02110, EC 2.4.1.18). Catalysed by 1,4-alpha-glucan branching enzyme: glgB (E1B03_24615).
4) Starch <=> Maltodextrin. Reaction R11261. No gene is listed for this step.
5) Maltodextrin <=> 1-alpha-D-[(1->4)-alpha-D-Glucosyl](n-1)-alpha-D-glucopyranoside. Reaction R01824. No gene is listed for this step.
6) 1-alpha-D-[(1->4)-alpha-D-Glucosyl](n-1)-alpha-D-glucopyranoside <=> alpha,alpha-Trehalose. Reaction R11256. No gene is listed for this step.

dTDP-L-Rha biosynthesis, Glc-1P => dTDP-L-Rha (module M00793, partly present)
1) D-Glucose 1-phosphate <=> dTDP-glucose. dTTP + D-Glucose 1-phosphate <=> Diphosphate + dTDP-glucose (R02328, EC 2.7.7.24). Catalysed by glucose-1-phosphate thymidylyltransferase: rfbA (E1B03_01330).
2) dTDP-glucose <=> dTDP-4-oxo-6-deoxy-D-glucose. dTDP-glucose <=> dTDP-4-oxo-6-deoxy-D-glucose + H2O (R06513, EC 4.2.1.46). Catalysed by dTDP-glucose 4,6-dehydratase: rffG (E1B03_01325).
3) dTDP-4-oxo-6-deoxy-D-glucose <=> dTDP-4-dehydro-beta-L-rhamnose. Reaction R06514. No gene is listed for this step.
4) dTDP-4-dehydro-beta-L-rhamnose <=> dTDP-L-rhamnose. Reaction R02777. No gene is listed for this step.

Further reactions
* 3-Oxo-OPC8-CoA <=> OPC6-CoA. OPC6-CoA + Acetyl-CoA <=> CoA + 3-Oxo-OPC8-CoA (R07891, EC 2.3.1.16). Catalysed by acetyl-CoA acyltransferase: fadA (E1B03_01590), fadI (E1B03_18665).
* 3-Oxo-OPC6-CoA <=> OPC4-CoA. OPC4-CoA + Acetyl-CoA <=> CoA + 3-Oxo-OPC6-CoA (R07895, EC 2.3.1.16). Catalysed by acetyl-CoA acyltransferase: fadA, fadI.
* 3-Oxo-OPC4-CoA <=> (+)-7-Isojasmonic acid CoA. (+)-7-Isojasmonic acid CoA + Acetyl-CoA <=> CoA + 3-Oxo-OPC4-CoA (R07899, EC 2.3.1.16). Catalysed by acetyl-CoA acyltransferase: fadA, fadI.
* Acetyl-CoA <=> Acetoacetyl-CoA. 2 Acetyl-CoA <=> CoA + Acetoacetyl-CoA (R00238, EC 2.3.1.16, 2.3.1.9). Catalysed by acetyl-CoA C-acetyltransferase: E1B03_13345, E1B03_18115, E1B03_21580; acetyl-CoA acyltransferase: fadA, fadI.
* trans-Anhydromevalonate 5-phosphate <=> Isopentenyl phosphate. trans-Anhydromevalonate 5-phosphate <=> Isopentenyl phosphate + CO2 (R12895, EC 4.1.1.126). Catalysed by flavin prenyltransferase: E1B03_18490, E1B03_21015.
* 2-Phosphoglycolate <=> Glycolate. 2-Phosphoglycolate + H2O <=> Glycolate + Orthophosphate (R01334, EC 3.1.3.18). Catalysed by phosphoglycolate phosphatase: E1B03_24405.
* Hydrogen peroxide <=> Oxygen. 2 Hydrogen peroxide <=> Oxygen + 2 H2O (R00009, EC 1.11.1.6). Catalysed by catalase: katE (E1B03_11850).
* Glycine <=> L-Serine. 5,10-Methylenetetrahydrofolate + Glycine + H2O <=> Tetrahydrofolate + L-Serine (R00945, EC 2.1.2.1). Catalysed by glycine hydroxymethyltransferase: E1B03_19735.
* Hydroxypyruvate <=> D-Glycerate. D-Glycerate + NAD+ <=> Hydroxypyruvate + NADH + H+ (R01388, EC 1.1.1.81). Catalysed by glyoxylate/hydroxypyruvate/2-ketogluconate reductase: ghrB (E1B03_25235); glyoxylate/hydroxypyruvate reductase: ghrA (E1B03_10285).
* Hydroxypyruvate <=> D-Glycerate. D-Glycerate + NADP+ <=> Hydroxypyruvate + NADPH + H+ (R01392, EC 1.1.1.79, 1.1.1.81). Catalysed by glyoxylate/hydroxypyruvate/2-ketogluconate reductase: ghrB; glyoxylate/hydroxypyruvate reductase: ghrA.
* Glycine <=> Ammonia. Glycine + Tetrahydrofolate + NAD+ <=> 5,10-Methylenetetrahydrofolate + Ammonia + CO2 + NADH + H+ (R01221, EC 1.4.1.27). Catalysed by glycine cleavage system P protein (glycine dehydrogenase): gcvP (E1B03_21785); dihydrolipoyl dehydrogenase: lpdA (E1B03_05125); glycine cleavage system T protein (aminomethyltransferase): gcvT (E1B03_21795); glycine cleavage system H protein: gcvH (E1B03_21790).
* 3,4-Dihydroxy-L-phenylalanine <=> 4,5-seco-Dopa. 3,4-Dihydroxy-L-phenylalanine + Oxygen <=> 4,5-seco-Dopa (R08836, EC 1.13.11.-). Catalysed by 4,5-DOPA dioxygenase extradiol: ygiD (E1B03_22495).
* D-Fructose 6-phosphate <=> D-Mannose 6-phosphate. D-Mannose 6-phosphate <=> D-Fructose 6-phosphate (R00772, EC 5.3.1.8). Catalysed by mannose-6-phosphate isomerase: manA (E1B03_12745).
* D-Mannose 6-phosphate <=> D-Mannose 1-phosphate (R01818, EC 5.4.2.8). Catalysed by phosphomannomutase: E1B03_16955, cpsG (E1B03_17045).
* D-Mannose 1-phosphate <=> GDP-mannose. GTP + D-Mannose 1-phosphate <=> Diphosphate + GDP-mannose (R00885, EC 2.7.7.13). Catalysed by mannose-1-phosphate guanylyltransferase: E1B03_16960, cpsB (E1B03_17050).
* Anthraniloyl-CoA <=> 2-Methylquinolin-4-ol. Anthraniloyl-CoA + 2 Malonyl-CoA <=> 2-Methylquinolin-4-ol + 3 CO2 + 3 CoA (R12049, EC 2.3.1.-). Catalysed by acyl carrier protein: acpP (E1B03_10600).
* Indoleglycerol phosphate <=> Indole. Indoleglycerol phosphate <=> Indole + D-Glyceraldehyde 3-phosphate (R02340, EC 4.2.1.20). Catalysed by tryptophan synthase alpha chain: trpA; tryptophan synthase beta chain: trpB.
* L-Methionine <=> S-Adenosyl-L-methionine. Orthophosphate + Diphosphate + S-Adenosyl-L-methionine <=> ATP + L-Methionine + H2O (R00177, EC 2.5.1.6). Catalysed by S-adenosylmethionine synthetase: metK (E1B03_21965).
* Prephenate <=> L-Arogenate. Oxaloacetate + L-Arogenate <=> L-Aspartate + Prephenate (R01731, EC 2.6.1.57). Catalysed by aromatic-amino-acid transaminase: E1B03_02730.
* L-Ornithine <=> D-Ornithine (R00672, EC 5.1.1.12). Catalysed by ornithine racemase: E1B03_18515.
* L-Arogenate <=> L-Phenylalanine. L-Arogenate <=> L-Phenylalanine + H2O + CO2 (R00691, EC 4.2.1.51). Catalysed by chorismate mutase / prephenate dehydratase: pheA.
* L-Lysine <=> Cadaverine. L-Lysine <=> Cadaverine + CO2 (R00462, EC 4.1.1.18). Catalysed by lysine decarboxylase: ldcC (E1B03_05430).
* L-Glutamate + L-Cysteine => gamma-L-Glutamyl-L-cysteine. ATP + L-Glutamate + L-Cysteine <=> ADP + Orthophosphate + gamma-L-Glutamyl-L-cysteine (R00894, EC 6.3.2.2). Catalysed by glutamate---cysteine ligase: gshA (E1B03_20590).
* trans,trans-Farnesyl diphosphate <=> di-trans,poly-cis-Undecaprenyl diphosphate. trans,trans-Farnesyl diphosphate + 8 Isopentenyl diphosphate <=> di-trans,poly-cis-Undecaprenyl diphosphate + 8 Diphosphate (R06447, EC 2.5.1.31). Catalysed by undecaprenyl diphosphate synthase: ispU (E1B03_05370).
* trans,trans-Farnesyl diphosphate <=> all-trans-Octaprenyl diphosphate. trans,trans-Farnesyl diphosphate + 5 Isopentenyl diphosphate <=> all-trans-Octaprenyl diphosphate + 5 Diphosphate (R09248, EC 2.5.1.90). Catalysed by octaprenyl-diphosphate synthase: ispB (E1B03_23450).
* Acyl-carrier protein + Malonyl-CoA <=> Malonyl-[acyl-carrier protein]. Malonyl-CoA + Acyl-carrier protein <=> CoA + Malonyl-[acyl-carrier protein] (R01626, EC 2.3.1.39). Catalysed by [acyl-carrier-protein] S-malonyltransferase: fabD (E1B03_10590).
* Acetyl-CoA <=> Malonyl-CoA. ATP + Acetyl-CoA + HCO3- <=> ADP + Orthophosphate + Malonyl-CoA (R00742, EC 6.4.1.2). Catalysed by acetyl-CoA carboxylase, biotin carboxylase subunit: accC (E1B03_23825); acetyl-CoA carboxylase carboxyl transferase subunit alpha: accA (E1B03_05425); acetyl-CoA carboxylase carboxyl transferase subunit beta: accD (E1B03_18555); acetyl-CoA carboxylase biotin carboxyl carrier protein: accB (E1B03_23820).
* Acetate <=> Acetyl-CoA. ATP + Acetate + CoA <=> AMP + Diphosphate + Acetyl-CoA (R00235, EC 6.2.1.1). Catalysed by acetyl-CoA synthetase: acs (E1B03_02830).
* Propanoyl-CoA + Acetyl-CoA <=> 2-Methylacetoacetyl-CoA. Propanoyl-CoA + Acetyl-CoA <=> CoA + 2-Methylacetoacetyl-CoA (R00927, EC 2.3.1.16). Catalysed by acetyl-CoA acyltransferase: fadA, fadI.
* cis-beta-D-Glucosyl-2-hydroxycinnamate <=> cis-2-Hydroxycinnamate. cis-beta-D-Glucosyl-2-hydroxycinnamate + H2O <=> cis-2-Hydroxycinnamate + D-Glucose (R04998, EC 3.2.1.21). Catalysed by beta-glucosidase: E1B03_12090, bglX (E1B03_17575).
* Acetaldehyde <=> Acetate. Acetaldehyde + NADP+ + H2O <=> Acetate + NADPH + H+ (R00711, EC 1.2.1.-). Catalysed by aldehyde dehydrogenase: E1B03_25410.
* Malonyl-CoA <=> Dodecanoyl-[acyl-carrier protein]. Malonyl-CoA + Acetyl-CoA <=> Dodecanoyl-[acyl-carrier protein] (R11671). Catalysed by 3-oxoacyl-[acyl-carrier protein] reductase: E1B03_06045, E1B03_09450, fabG (E1B03_10595), E1B03_15095; enoyl-[acyl-carrier protein] reductase I: fabI (E1B03_14235); [acyl-carrier-protein] S-malonyltransferase: fabD.
* L-Aspartate <=> Oxaloacetate. L-Aspartate + 2-Oxoglutarate <=> Oxaloacetate + L-Glutamate (R00355, EC 2.6.1.1). Catalysed by aspartate aminotransferase: E1B03_09780.
* Oxaloacetate <=> Phosphoenolpyruvate. ATP + Oxaloacetate <=> ADP + Phosphoenolpyruvate + CO2 (R00341, EC 4.1.1.49). Catalysed by phosphoenolpyruvate carboxykinase (ATP): pckA (E1B03_24495).
* Phosphoenolpyruvate + Glycerone <=> Pyruvate + Glycerone phosphate (R01012, EC 2.7.1.121). Catalysed by phosphoenolpyruvate---glycerone phosphotransferase subunit DhaK: dhaK (E1B03_15255).
* Pyruvate <=> Phosphoenolpyruvate. ATP + Pyruvate + H2O <=> AMP + Phosphoenolpyruvate + Orthophosphate (R00199, EC 2.7.9.2). Catalysed by pyruvate, water dikinase: ppsA (E1B03_12015).
* Pyruvate <=> Phosphoenolpyruvate. ATP + Pyruvate <=> ADP + Phosphoenolpyruvate (R00200, EC 2.7.1.40). Catalysed by pyruvate kinase: pykF (E1B03_12185), pyk (E1B03_15970).
* Pyruvate <=> Acetyl-CoA. Pyruvate + CoA + NAD+ <=> Acetyl-CoA + CO2 + NADH + H+ (R00209, EC 1.2.1.104). Catalysed by pyruvate dehydrogenase E1 component: aceE (E1B03_05115); dihydrolipoyl dehydrogenase: lpdA; pyruvate dehydrogenase E2 component (dihydrolipoyllysine-residue acetyltransferase): aceF (E1B03_05120).
* Pyruvate <=> Acetyl-CoA. 2 Reduced ferredoxin + Acetyl-CoA + CO2 + 2 H+ <=> 2 Oxidized ferredoxin + Pyruvate + CoA (R01196, EC 1.2.7.1). Catalysed by pyruvate-ferredoxin/flavodoxin oxidoreductase: nifJ (E1B03_13950).
* 4-Coumarate <=> 4-Hydroxystyrene. 4-Coumarate <=> 4-Hydroxystyrene + CO2 (R02952, EC 4.1.1.102). Catalysed by flavin prenyltransferase: E1B03_18490, E1B03_21015.
* Sinapyl alcohol <=> Syringyl lignin (R03919, EC 1.11.1.21). Catalysed by catalase-peroxidase: katG (E1B03_02135).
* L-Tyrosine <=> 3-(4-Hydroxyphenyl)pyruvate. L-Tyrosine + 2-Oxoglutarate <=> 3-(4-Hydroxyphenyl)pyruvate + L-Glutamate (R00734, EC 2.6.1.1, 2.6.1.57, 2.6.1.9). Catalysed by aspartate aminotransferase: E1B03_09780; histidinol-phosphate aminotransferase: hisC; aromatic-amino-acid transaminase: E1B03_02730.
* Coniferyl alcohol <=> Guaiacyl lignin (R02596, EC 1.11.1.21). Catalysed by catalase-peroxidase: katG.
* 4-Coumaryl alcohol <=> p-Hydroxyphenyl lignin (R04007, EC 1.11.1.21). Catalysed by catalase-peroxidase: katG.
* Dimethylallyl diphosphate <=> tRNA containing 6-isopentenyladenosine. Dimethylallyl diphosphate + tRNA adenine <=> Diphosphate + tRNA containing 6-isopentenyladenosine (R01122, EC 2.5.1.75). Catalysed by tRNA dimethylallyltransferase: miaA (E1B03_03385).
* Dimethylallyl diphosphate <=> 1-Hydroxy-2-methyl-2-butenyl 4-diphosphate. Dimethylallyl diphosphate + 2 Oxidized ferredoxin + H2O <=> 1-Hydroxy-2-methyl-2-butenyl 4-diphosphate + 2 Reduced ferredoxin + 2 H+ (R08210, EC 1.17.7.4). Catalysed by 4-hydroxy-3-methylbut-2-en-1-yl diphosphate reductase: ispH.
* Menaquinone <=> Menaquinol. Menaquinone + H+ + NADH <=> Menaquinol + NAD+ (R02964, EC 1.6.5.2). Catalysed by NAD(P)H dehydrogenase (quinone): wrbA (E1B03_10210); NAD(P)H dehydrogenase (quinone): E1B03_03600.
* Isochorismate <=> (2S,3S)-2,3-Dihydro-2,3-dihydroxybenzoate. Isochorismate + H2O <=> (2S,3S)-2,3-Dihydro-2,3-dihydroxybenzoate + Pyruvate (R03037, EC 3.3.2.1). Catalysed by bifunctional isochorismate lyase / aryl carrier protein: E1B03_08140.
* (2S,3S)-2,3-Dihydro-2,3-dihydroxybenzoate <=> 2,3-Dihydroxybenzoate. (2S,3S)-2,3-Dihydro-2,3-dihydroxybenzoate + NAD+ <=> 2,3-Dihydroxybenzoate + NADH + H+ (R01505, EC 1.3.1.28). Catalysed by 2,3-dihydro-2,3-dihydroxybenzoate dehydrogenase: dhbA (E1B03_08145).
* 2,3-Dihydroxybenzoate <=> Enterochelin. 6 ATP + 3 2,3-Dihydroxybenzoate + 3 L-Serine <=> Enterochelin + 6 AMP + 6 Diphosphate (R07644, EC 6.3.2.14). Catalysed by bifunctional isochorismate lyase / aryl carrier protein: E1B03_08140; enterobactin synthetase component D / holo-[acyl-carrier protein] synthase: entD (E1B03_08070); 2,3-dihydroxybenzoate---[aryl-carrier protein] ligase: entE (E1B03_08135); L-serine---[L-seryl-carrier protein] ligase: entF (E1B03_08095).
* Phylloquinol <=> Phylloquinone. Phylloquinone + NADH + H+ <=> Phylloquinol + NAD+ (R03816, EC 1.6.5.2). Catalysed by NAD(P)H dehydrogenase (quinone): wrbA; NAD(P)H dehydrogenase (quinone): E1B03_03600.
* L-Valine <=> 3-Methyl-2-oxobutanoic acid. L-Valine + Pyruvate <=> 3-Methyl-2-oxobutanoic acid + L-Alanine (R01215, EC 2.6.1.66). Catalysed by valine--pyruvate aminotransferase: avtA (E1B03_25315); alanine-synthesizing transaminase: E1B03_18385.
* 2-Oxoglutarate <=> Succinyl-CoA. 2-Oxoglutarate + CoA + NAD+ <=> Succinyl-CoA + CO2 + NADH + H+ (R08549, EC 1.2.1.105). Catalysed by 2-oxoglutarate dehydrogenase E1 component: sucA (E1B03_08710); dihydrolipoyl dehydrogenase: lpdA; 2-oxoglutarate dehydrogenase E2 component (dihydrolipoamide succinyltransferase): odhB (E1B03_08715).
* L-Glutamate <=> 2-Oxoglutarate. 2 L-Glutamate + NADP+ <=> L-Glutamine + 2-Oxoglutarate + NADPH + H+ (R00114, EC 1.4.1.13). Catalysed by glutamate synthase (NADPH) large chain: gltB (E1B03_23575); glutamate synthase (NADPH) small chain: E1B03_23580.
* L-Glutamate <=> L-Glutamyl 5-phosphate. ATP + L-Glutamate <=> ADP + L-Glutamyl 5-phosphate (R00239, EC 2.7.2.11). Catalysed by glutamate 5-kinase: proB (E1B03_05965).
* L-Glutamate <=> N-Acetyl-L-glutamate. Acetyl-CoA + L-Glutamate <=> CoA + N-Acetyl-L-glutamate (R00259, EC 2.3.1.1). Catalysed by amino-acid N-acetyltransferase: E1B03_21410.
* N-Acetyl-L-glutamate <=> N-Acetyl-L-glutamate 5-phosphate. ATP + N-Acetyl-L-glutamate <=> ADP + N-Acetyl-L-glutamate 5-phosphate (R02649, EC 2.7.2.8). Catalysed by acetylglutamate kinase: argB (E1B03_02205).
* L-Glutamate + L-Aspartate 4-semialdehyde <=> 2-Oxoglutarate + L-2,4-Diaminobutanoate (R06977, EC 2.6.1.76). Catalysed by diaminobutyrate-2-oxoglutarate transaminase: E1B03_14970.
* Links L-2,4-Diaminobutanoate and 1,3-Diaminopropane. L-2,4-Diaminobutanoate <=> 1,3-Diaminopropane + CO2 (R07650, EC 4.1.1.86). Catalysed by L-2,4-diaminobutyrate decarboxylase: E1B03_14965.
* Uroporphyrinogen I <=> Coproporphyrinogen I. Uroporphyrinogen I <=> Coproporphyrinogen I + 4 CO2 (R04972, EC 4.1.1.37). Catalysed by uroporphyrinogen decarboxylase: hemE.
* Heme <=> Heme O. Heme + H2O + trans,trans-Farnesyl diphosphate <=> Heme O + Diphosphate (R07411, EC 2.5.1.141). Catalysed by heme o synthase: cyoE (E1B03_06870).
* 3-Phospho-D-glycerate <=> 3-Phospho-D-glyceroyl phosphate. ATP + 3-Phospho-D-glycerate <=> ADP + 3-Phospho-D-glyceroyl phosphate (R01512, EC 2.7.2.3). Catalysed by phosphoglycerate kinase: E1B03_21895.
* 3-Phospho-D-glycerate <=> 3-Phosphonooxypyruvate. 3-Phospho-D-glycerate + NAD+ <=> 3-Phosphonooxypyruvate + NADH + H+ (R01513, EC 1.1.1.95). Catalysed by D-3-phosphoglycerate dehydrogenase / 2-oxoglutarate reductase: E1B03_06040, E1B03_13125, serA (E1B03_21835).
* L-Serine <=> Pyruvate. L-Serine <=> Pyruvate + Ammonia (R00220, EC 4.3.1.17, 4.3.1.19). Catalysed by L-serine dehydratase: sdaA (E1B03_15750), E1B03_21275, tdcG (E1B03_23060); threonine dehydratase: ilvA (E1B03_01250), tdcB (E1B03_23085).
* L-Serine <=> O-Phospho-L-serine. O-Phospho-L-serine + H2O <=> L-Serine + Orthophosphate (R00582, EC 3.1.3.3). Catalysed by phosphoserine phosphatase: E1B03_04460.
* O-Phospho-L-serine <=> 3-Phosphonooxypyruvate. O-Phospho-L-serine + 2-Oxoglutarate <=> 3-Phosphonooxypyruvate + L-Glutamate (R04173, EC 2.6.1.52). Catalysed by phosphoserine aminotransferase: serC (E1B03_09675).
* L-Cystathionine <=> L-Homocysteine. L-Cystathionine + H2O <=> L-Homocysteine + Ammonia + Pyruvate (R01286, EC 4.4.1.13). Catalysed by cysteine-S-conjugate beta-lyase: metC (E1B03_04170), metC (E1B03_22350); cysteine-S-conjugate beta-lyase: E1B03_06125, E1B03_12725.
* L-Homocysteine <=> L-Methionine. 5-Methyltetrahydrofolate + L-Homocysteine <=> Tetrahydrofolate + L-Methionine (R00946, EC 2.1.1.13). Catalysed by 5-methyltetrahydrofolate--homocysteine methyltransferase: metH (E1B03_02525).
* 2-(2'-Methylthio)ethylmalic acid <=> 3-(2'-Methylthio)ethylmalic acid (R08620, EC 4.2.1.170). Catalysed by 3-isopropylmalate/(R)-2-methylmalate dehydratase large subunit: leuC.
* 2-Oxo-5-methylthiopentanoic acid <=> Homomethionine. 2-Oxo-5-methylthiopentanoic acid + L-Amino acid <=> Homomethionine + 2-Oxo acid (R08622, EC 2.6.1.-). Catalysed by branched-chain amino acid aminotransferase: E1B03_01240.
* L-Homocysteine <=> L-Methionine. 5-Methyltetrahydropteroyltri-L-glutamate + L-Homocysteine <=> Tetrahydropteroyltri-L-glutamate + L-Methionine (R04405, EC 2.1.1.14). Catalysed by 5-methyltetrahydropteroyltriglutamate--homocysteine methyltransferase: metE (E1B03_01510).
* L-Homocysteine <=> L-Methionine. S-Methyl-L-methionine + L-Homocysteine <=> 2 L-Methionine (R11063, EC 2.1.1.10). Catalysed by homocysteine S-methyltransferase: mmuM (E1B03_06480).
* D-Glycerate <=> 2-Phospho-D-glycerate. D-Glycerate + ATP <=> 2-Phospho-D-glycerate + ADP (R08572, EC 2.7.1.165). Catalysed by glycerate 2-kinase: glxK (E1B03_07335), E1B03_21220, garK (E1B03_23105).
* 2-Phospho-D-glycerate <=> Phosphoenolpyruvate. 2-Phospho-D-glycerate <=> Phosphoenolpyruvate + H2O (R00658, EC 4.2.1.11). Catalysed by enolase 1/2/3: E1B03_21190.
* 2-Phospho-D-glycerate <=> 3-Phospho-D-glycerate (R01518, EC 5.4.2.11, 5.4.2.12). Catalysed by 2,3-bisphosphoglycerate-dependent phosphoglycerate mutase: gpmA (E1B03_08940); 2,3-bisphosphoglycerate-independent phosphoglycerate mutase: gpmM (E1B03_25530); 2,3-bisphosphoglycerate-dependent phosphoglycerate mutase: gpmB (E1B03_04495).
* Ammonia <=> Carbamoyl phosphate. ATP + Ammonia + HCO3- <=> ADP + Carbamoyl phosphate + H2O (R00150, EC 2.7.2.2). Catalysed by carbamate kinase: E1B03_07370, E1B03_21625.
* Ammonia <=> L-Glutamine. L-Glutamine + H2O <=> L-Glutamate + Ammonia (R00256, EC 3.5.1.2, 6.3.5.5). Catalysed by glutaminase: glsA (E1B03_08795), E1B03_13165; carbamoyl-phosphate synthase large subunit: carB; carbamoyl-phosphate synthase small subunit: carA.
* L-Proline <=> (S)-1-Pyrroline-5-carboxylate. L-Proline + NAD+ <=> (S)-1-Pyrroline-5-carboxylate + NADH + H+ (R01248, EC 1.5.1.2). Catalysed by pyrroline-5-carboxylate reductase: proC (E1B03_06605).
* L-Proline <=> (S)-1-Pyrroline-5-carboxylate. L-Proline + NADP+ <=> (S)-1-Pyrroline-5-carboxylate + NADPH + H+ (R01251, EC 1.5.1.2). Catalysed by pyrroline-5-carboxylate reductase: proC.
* L-Proline <=> (S)-1-Pyrroline-5-carboxylate. L-Proline + Quinone <=> (S)-1-Pyrroline-5-carboxylate + Hydroquinone (R01253, EC 1.5.5.2). Catalysed by RHH-type transcriptional regulator, proline utilization regulon repressor / proline dehydrogenase / delta 1-pyrroline-5-carboxylate dehydrogenase: putA (E1B03_10235).
* ATP + Glycerol <=> ADP + sn-Glycerol 3-phosphate (R00847, EC 2.7.1.30). Catalysed by glycerol kinase: glpK (E1B03_02015), E1B03_24905.
* Links Glycerol and Glycerone. Glycerol + NAD+ <=> Glycerone + NADH + H+ (R01034, EC 1.1.1.6). Catalysed by glycerol dehydrogenase: E1B03_02140, E1B03_22835.
* ATP + Glycerone <=> ADP + Glycerone phosphate (R01011, EC 2.7.1.29). Catalysed by triose/dihydroxyacetone kinase / FAD-AMP lyase (cyclizing): dhaK (E1B03_22845).
* Phosphatidate <=> CDP-diacylglycerol. CDP-diacylglycerol + H2O <=> CMP + Phosphatidate (R01797, EC 3.6.1.26). Catalysed by CDP-diacylglycerol pyrophosphatase: E1B03_01980.
* CDP-diacylglycerol <=> Phosphatidylserine. CDP-diacylglycerol + L-Serine <=> CMP + Phosphatidylserine (R01800, EC 2.7.8.8). Catalysed by CDP-diacylglycerol---serine O-phosphatidyltransferase: pssA (E1B03_19925).
* Phosphatidylserine <=> Phosphatidylethanolamine. Phosphatidylserine <=> Phosphatidylethanolamine + CO2 (R02055, EC 4.1.1.65). Catalysed by phosphatidylserine decarboxylase: psd (E1B03_03330).
* Phosphatidate <=> CDP-diacylglycerol. CTP + Phosphatidate <=> Diphosphate + CDP-diacylglycerol (R01799, EC 2.7.7.41). Catalysed by phosphatidate cytidylyltransferase: cdsA (E1B03_05375), E1B03_13890.
* Phosphatidate <=> 1-Acyl-sn-glycerol 3-phosphate. Phosphatidate + CoA <=> 1-Acyl-sn-glycerol 3-phosphate + Acyl-CoA (R02241, EC 2.3.1.51). Catalysed by 1-acyl-sn-glycerol-3-phosphate acyltransferase: plsC (E1B03_22400).
* 1,2-Diacyl-sn-glycerol <=> Phosphatidate. ATP + 1,2-Diacyl-sn-glycerol <=> ADP + Phosphatidate (R02240, EC 2.7.1.107). Catalysed by diacylglycerol kinase (ATP): E1B03_02675.
* Phosphatidylcholine <=> (9Z,12Z,15Z)-Octadecatrienoic acid. Phosphatidylcholine + H2O <=> 1-Acyl-sn-glycero-3-phosphocholine + (9Z,12Z,15Z)-Octadecatrienoic acid (R07859, EC 3.1.1.4). Catalysed by phospholipase A1/A2: pldA (E1B03_01465).
* Phosphatidylcholine <=> (9Z,12Z,15Z)-Octadecatrienoic acid. Phosphatidylcholine + H2O <=> 2-Acyl-sn-glycero-3-phosphocholine + (9Z,12Z,15Z)-Octadecatrienoic acid (R07860, EC 3.1.1.32). Catalysed by phospholipase A1/A2: pldA.
* ADP <=> ATP. ATP + NDP <=> ADP + Nucleoside triphosphate (R00331, EC 2.7.4.6). Catalysed by nucleoside-diphosphate kinase: E1B03_19555.
* L-Glutamate 5-semialdehyde <=> L-Glutamyl 5-phosphate. L-Glutamate 5-semialdehyde + Orthophosphate + NADP+ <=> L-Glutamyl 5-phosphate + NADPH + H+ (R03313, EC 1.2.1.41). Catalysed by glutamate-5-semialdehyde dehydrogenase: proA (E1B03_05970).
* N-Acetyl-L-glutamate 5-semialdehyde <=> N-Acetyl-L-glutamate 5-phosphate. N-Acetyl-L-glutamate 5-semialdehyde + Orthophosphate + NADP+ <=> N-Acetyl-L-glutamate 5-phosphate + NADPH + H+ (R03443, EC 1.2.1.38). Catalysed by N-acetyl-gamma-glutamyl-phosphate reductase: argC (E1B03_02200).
* L-Ornithine <=> Putrescine. L-Ornithine <=> Putrescine + CO2 (R00670, EC 4.1.1.17). Catalysed by ornithine decarboxylase: E1B03_22075.
* sn-Glycerol 3-phosphate <=> Glycerone phosphate. sn-Glycerol 3-phosphate + NAD+ <=> Glycerone phosphate + NADH + H+ (R00842, EC 1.1.1.94). Catalysed by glycerol-3-phosphate dehydrogenase (NAD(P)+): gpsA (E1B03_25510).
